AGORA2 Staphylococcus epidermidis NIHLM095: genome-scale metabolic model of Staphylococcus epidermidis NIHLM095 (version 2.01)
AGORA2 reconstructs the metabolism of human-associated microbes: drafts from KBase/ModelSEED refined with the DEMETER pipeline (Heinken et al. 2023, PMID 36658342).

The model has 1679 reactions, 1587 metabolites and 1142 genes. Metabolites by compartment: cytosol 1411, extracellular space 176.

Subsystems (reactions, genes):
- Exchange/demand reaction: 194, 121
- Glycerophospholipid metabolism: 178, 67
- Transport, extracellular: 170, 133
- Fatty acid synthesis: 120, 13
- Cell wall biosynthesis: 83, 47
- Nucleotide interconversion: 70, 48
- Valine, leucine, and isoleucine metabolism: 37, 32
- Arginine and proline metabolism: 35, 58
- Xenobiotics metabolism: 33, 31
- Folate metabolism: 29, 28
- Glycolysis/gluconeogenesis: 29, 52
- Pyruvate metabolism: 27, 46
- Ubiquinone and other terpenoid-quinone biosynthesis: 24, 10
- Methionine and cysteine metabolism: 24, 32
- Fatty acid oxidation: 23, 18
- Pyrimidine synthesis: 23, 15
- Pentose phosphate pathway: 23, 31
- Glycine, serine, alanine, and threonine metabolism: 22, 30
- Citric acid cycle: 21, 30
- Peptide metabolism: 18, 3
- Flavonoid, isoflavonoid, and polyphenol metabolism: 17, 16
- Reactions with no subsystem: 17, 28
- Miscellaneous: 14, 25
- Tryptophan metabolism: 14, 22
- Fructose and mannose metabolism: 14, 25
- Thiamine metabolism: 14, 26
- Lysine metabolism: 13, 19
- Pyrimidine catabolism: 13, 13
- Purine catabolism: 13, 15
- Histidine metabolism: 13, 18
- Vitamin B2 metabolism: 12, 14
- Phenylalanine metabolism: 12, 14
- NAD metabolism: 12, 9
- CoA synthesis: 11, 13
- Vitamin B12 metabolism: 11, 7
- Aminosugar metabolism: 11, 17
- Purine synthesis: 11, 13
- Alanine and aspartate metabolism: 11, 9
- Starch and sucrose metabolism: 11, 3
- Glutathione metabolism: 10, 11
- Pentose and glucuronate interconversions: 10, 15
- Glutamate metabolism: 10, 13
- Biotin metabolism: 10, 12
- Terpenoid backbone biosynthesis: 10, 10
- Heme synthesis: 10, 10
- Propanoate metabolism: 9, 16
- Beta-alanine metabolism: 9, 16
- Urea cycle: 9, 14
- Glyoxylate and dicarboxylate metabolism: 8, 16
- Sulfur metabolism: 8, 19
- Butanoate metabolism: 7, 11
- Tyrosine metabolism: 7, 14
- Drug metabolism: 7, 4
- Squalene and cholesterol synthesis: 7, 16
- Vitamin B6 metabolism: 6, 9
- Galactose metabolism: 6, 10
- Inositol phosphate metabolism: 6, 5
- Nucleotide salvage pathway: 4, 7
- Phenylpropanoid biosynthesis: 4, 2
- Nucleotide sugar metabolism: 4, 7
- Cholesterol metabolism: 4, 4
- O-glycan degradation: 4, 1
- Vitamin A metabolism: 4, 7
- Selenoamino acid metabolism: 4, 7
- Unassigned: 4, 7
- Methane metabolism: 3, 3
- Tetrahydrobiopterin metabolism: 3, 3
- Bile acid metabolism: 3, 6
- Sphingolipid metabolism: 3, 3
- Fatty acid biosynthesis: 3, 3
- Naphthalene degradation: 3, 1
- ROS detoxification: 3, 9
- Polycyclic aromatic hydrocarbon degradation: 2, 1
- Benzoate degradation: 2, 2
- Zeatin biosynthesis: 2, 2
- D-Arginine and D-ornithine metabolism: 2, 1
- Toluene degradation: 2, 4
- Aminobenzoate degradation: 2, 4
- Plant polysaccharide degradation: 2, 2
- N-glycan degradation: 2, 1
- Atrazine degradation: 2, 4
- C5-branched dibasic acid metabolism: 2, 4
- Oxidative phosphorylation: 2, 6
- tRNA Charging: 2, 3
- Geraniol degradation: 2, 5
- Bile acid synthesis: 2, 5
- Taurine and hypotaurine metabolism: 2, 3
- Histone phosphorylation: 2, 4
- Limonene and pinene degradation: 2, 2
- Nitrogen metabolism: 2, 1
- Isoquinoline alkaloid biosynthesis: 2, 3
- Others: 2, 4
- Indole alkaloid biosynthesis: 1, 1
- Steroid metabolism: 1, 3
- Nicotine degradation: 1, 1
- Arachidonic acid metabolism: 1, 2
- Ubiquinone synthesis: 1, 1
- Biosynthesis of siderophore group nonribosomal peptides: 1, 1
- Lipopolysaccharide biosynthesis: 1, 2
- Primary amine metabolism: 1, 1
- Cyanoamino acid metabolism: 1, 4
- Lipoate metabolism: 1, 1